Pentose phosphate pathway in Eubacterium rectale ERR1204052
Subsystem of AGORA2 Eubacterium rectale ERR1204052, a genome-scale metabolic model of Eubacterium rectale ERR1204052, version 2.01. It holds 15 reactions and 19 genes.

- 2-Dehydro-3-deoxy-D-gluconate 6-phosphate ⇌ Glyceraldehyde 3-phosphate + Pyruvate in the cytosol. 2-dehydro-3-deoxy-D-gluconate-6-phosphate (EC 4.1.2.14), encoded by (ERR1204052.contigs.RAST.CDS.874 or ERR1204052.contigs.RAST.CDS.564) and (ERR1204052.contigs.RAST.CDS.874 or ERR1204052.contigs.RAST.CDS.564).
- 2-deoxy-D-ribose 5-phosphate(2-) ⇌ Acetaldehyde + Glyceraldehyde 3-phosphate in the cytosol. 2-Deoxy-D-ribose-5-phosphate acetaldehyde-lyase (EC 4.1.2.4), encoded by ERR1204052.contigs.RAST.CDS.986.
- Glyceraldehyde 3-phosphate + Sedoheptulose 7-phosphate ⇌ D-Erythrose 4-phosphate + D-Fructose 6-phosphate in the cytosol. Transaldolase (EC 2.2.1.2), encoded by ERR1204052.contigs.RAST.CDS.1225 or ERR1204052.contigs.RAST.CDS.1856.
- Sedoheptulose 1,7-bisphosphate ⇌ Dihydroxyacetone phosphate + D-Erythrose 4-phosphate in the cytosol. Sedoheptulose 1,7-bisphosphate D-glyceraldehyde-3-phosphate-lyase (EC 4.1.2.13), encoded by ERR1204052.contigs.RAST.CDS.2733.
- D-Erythrose 4-phosphate + D-xylulose 5-phosphate(2-) ⇌ D-Fructose 6-phosphate + Glyceraldehyde 3-phosphate in the cytosol. Transketolase (EC 2.2.1.1), encoded by (ERR1204052.contigs.RAST.CDS.1022 or ERR1204052.contigs.RAST.CDS.1858) or (ERR1204052.contigs.RAST.CDS.1021 or ERR1204052.contigs.RAST.CDS.1857).
- alpha-D-Ribose 5-phosphate + D-xylulose 5-phosphate(2-) ⇌ Glyceraldehyde 3-phosphate + Sedoheptulose 7-phosphate in the cytosol. Transketolase (EC 2.2.1.1), encoded by (ERR1204052.contigs.RAST.CDS.1022 or ERR1204052.contigs.RAST.CDS.1858) or (ERR1204052.contigs.RAST.CDS.1021 or ERR1204052.contigs.RAST.CDS.1857).
- ATP + Sedoheptulose 7-phosphate → ADP + H+ + Sedoheptulose 1,7-bisphosphate in the cytosol. ATPSedoheptulose 7-phosphate 1-phosphotransferase (EC 2.7.1.11), encoded by ERR1204052.contigs.RAST.CDS.1617 or ERR1204052.contigs.RAST.CDS.1017 or ERR1204052.contigs.RAST.CDS.2169.
- alpha-D-Ribose 1-phosphate ⇌ alpha-D-Ribose 5-phosphate in the cytosol. Phosphopentomutase (EC 5.4.2.-, 5.4.2.2, 5.4.2.7), encoded by ERR1204052.contigs.RAST.CDS.989.
- ATP + alpha-D-Ribose 5-phosphate ⇌ AMP + H+ + 5-Phospho-alpha-D-ribose 1-diphosphate in the cytosol. Phosphoribosylpyrophosphate Synthetase (EC 2.7.6.1), encoded by ERR1204052.contigs.RAST.CDS.1429.
- alpha-D-Ribose 5-phosphate ⇌ D-ribulose 5-phosphate(2-) in the cytosol. Ribose-5-Phosphate Isomerase (EC 5.3.1.6), encoded by ERR1204052.contigs.RAST.CDS.1913.
- D-ribulose 5-phosphate(2-) ⇌ D-xylulose 5-phosphate(2-) in the cytosol. Ribulose 5-Phosphate 3-Epimerase (EC 5.1.3.1), encoded by ERR1204052.contigs.RAST.CDS.2154.
- ATP + D-ribulose → ADP + H+ + D-ribulose 5-phosphate(2-) in the cytosol. D-Ribulokinase (EC 2.7.1.47), encoded by ERR1204052.contigs.RAST.CDS.2762.
- ATP + L-Ribulose → ADP + H+ + L-Ribulose 5-phosphate in the cytosol. L-ribulokinase (L-ribulose) (EC 2.7.1.16), encoded by ERR1204052.contigs.RAST.CDS.2762.
- ATP + D-xylulose → ADP + H+ + D-xylulose 5-phosphate(2-) in the cytosol. Xylulokinase (EC 2.7.1.17), encoded by ERR1204052.contigs.RAST.CDS.1259.
- 2-Deoxy-D-ribose 1-phosphate ⇌ 2-deoxy-D-ribose 5-phosphate(2-) in the cytosol. 2-Deoxy-D-Ribose 1-Phosphate 1, 5-Phosphomutase Ec:5.4.2.7, encoded by ERR1204052.contigs.RAST.CDS.989.